One subsystem of Path2Models BMID000000142272, a genome-scale metabolic model of Francisella tularensis subsp. holarctica FSC200: 21 reactions and 20 genes.
The model assigns no subsystems; reactions are grouped by the KEGG pathway of their KEGG reaction, so a group may be only a fragment of its pathway. Arrows are two-way because the pipeline did not curate directions.

reaction | equation | compartment | EC | gene rule | PMID
5-phosphoribosylamine:diphosphate phospho-alpha-D-ribosyltransferase (glutamate-amidating) | H2O + L-glutamine zwitterion + 5-phosphoribosyl diphosphate ⇌ diphosphate(3-) + 5-phosphonato-D-ribosylaminium(1-) + L-glutamate | intracellular | 2.4.2.14 | FTS_1813 | -
hydrogen-carbonate:L-glutamine amido-ligase (ADP-forming, carbamate-phosphorylating) | H2O + 2 ATP + L-glutamine zwitterion + bicarbonate ⇌ 2 H(+) + carbamoyl phosphate(2-) + 2 ADP + L-glutamate + phosphate | intracellular | 6.3.5.5 | FTS_0027 or FTS_0028 | -
carbamoyl-phosphate:L-aspartate carbamoyltransferase | H(+) + N-carbamoyl-L-aspartate(2-) + phosphate ⇌ carbamoyl phosphate(2-) + L-aspartate(1-) | intracellular | 2.1.3.2 | FTS_0026 | -
IMP:L-aspartate ligase (GDP-forming) | H(+) + IMP(2-) + L-aspartate(1-) + GTP ⇌ 2 H(+) + GDP(2-) + N(6)-(1,2-dicarboxylatoethyl)-AMP(4-) + phosphate | intracellular | 6.3.4.4 | FTS_1878 | -
N6-(1,2-dicarboxyethyl)AMP AMP-lyase (fumarate-forming) | AMP + fumarate(2-) ⇌ N(6)-(1,2-dicarboxylatoethyl)-AMP(4-) | intracellular | 4.3.2.2 | FTS_1802 | -
L-aspartate:L-glutamine amido-ligase (AMP-forming) | H2O + ATP + L-glutamine zwitterion + L-aspartate(1-) ⇌ H(+) + diphosphate(3-) + AMP + L-asparagine zwitterion + L-glutamate | intracellular | 6.3.5.4 | FTS_0599 or FTS_0845 or FTS_1392 | -
L-Asparagine amidohydrolase | NH4(+) + L-aspartate(1-) ⇌ L-asparagine zwitterion + H2O | intracellular | 3.5.1.1, 3.5.1.38, 3.5.5.4 | FTS_0845 or FTS_1392 or FTS_0599 | -
L-aspartate:ammonia ligase (AMP-forming) | H(+) + diphosphate(3-) + AMP + L-asparagine zwitterion ⇌ NH4(+) + ATP + L-aspartate(1-) | intracellular | 6.3.1.1, 6.3.5.4 | FTS_0599 or FTS_0845 or FTS_1392 | -
L-aspartate 4-carboxy-lyase (L-alanine-forming) | H(+) + L-aspartate(1-) ⇌ CO(2) + L-alanine zwitterion | intracellular | 4.1.1.12 | FTS_0320 | -
L-glutamate 1-carboxy-lyase (4-aminobutanoate-forming) | H(+) + L-glutamate ⇌ CO(2) + 4-aminobutanoate | intracellular | 4.1.1.15, 4.1.1.19 | FTS_1815 | -
L-Aspartic acid:oxygen oxidoreductase (deaminating) | H2O + dioxygen + L-aspartate(1-) ⇌ NH4(+) + hydrogen peroxide + oxaloacetate | intracellular | 1.4.3.15, 1.4.3.16, 1.4.3.2 | FTS_1356 | -
L-Glutamate:NADP+ oxidoreductase (deaminating) | H2O + NADP(+) + L-glutamate ⇌ H(+) + NH4(+) + 2-oxoglutarate + NADPH | intracellular | 1.4.1.13, 1.4.1.2, 1.4.1.3, 1.4.1.4 | FTS_0265 or FTS_0376 or FTS_0783 | -
L-Aspartate:2-oxoglutarate aminotransferase | oxaloacetate + L-glutamate ⇌ 2-oxoglutarate + L-aspartate(1-) | intracellular | 2.6.1.1 | FTS_0376 or FTS_0783 | -
L-glutamate:NAD+ oxidoreductase (deaminating) | H2O + NAD(+) + L-glutamate ⇌ H(+) + NADH(2-) + NH4(+) + 2-oxoglutarate | intracellular | 1.4.1.2, 1.4.1.3, 1.4.1.4 | FTS_0265 or FTS_0376 or FTS_0783 | -
L-glutamate:NAD+ oxidoreductase (transaminating) | H(+) + NADH(2-) + 2-oxoglutarate + L-glutamine zwitterion ⇌ NAD(+) + 2 L-glutamate | intracellular | 1.4.1.14 | FTS_0265 or FTS_0376 or FTS_0783 or FTS_0599 | -
L-Glutamate:ammonia ligase (ADP-forming) | H(+) + L-glutamine zwitterion + ADP + phosphate ⇌ NH4(+) + ATP + L-glutamate | intracellular | 6.3.1.2 | FTS_1848 or FTS_1849 | -
L-Glutamine amidohydrolase | H2O + L-glutamine zwitterion ⇌ NH4(+) + L-glutamate | intracellular | 1.4.1.13, 1.4.7.1, 3.5.1.2, 3.5.1.38, 4.3.3.6, 6.3.5.4, 6.3.5.5 | FTS_1849 or FTS_1848 | -
(S)-1-pyrroline-5-carboxylate:NAD+ oxidoreductase | 2 H2O + (S)-1-pyrroline-5-carboxylate + NAD(+) ⇌ H(+) + NADH(2-) + L-glutamate | intracellular | 1.5.1.-, 1.5.1.12 | FTS_0798 | -
(S)-1-pyrroline-5-carboxylate:NADP+ oxidoreductase | 2 H2O + (S)-1-pyrroline-5-carboxylate + NADP(+) ⇌ H(+) + NADPH + L-glutamate | intracellular | 1.5.1.12 | FTS_0798 | -
L-glutamine:D-fructose-6-phosphate isomerase (deaminating) | L-glutamine zwitterion + beta-D-fructofuranose 6-phosphate(2-) ⇌ 2-ammonio-2-deoxy-D-glucopyranose 6-phosphate(1-) + L-glutamate | intracellular | 2.6.1.16 | FTS_0455 or FTS_0854 | -
L-Glutamate:NADP+ oxidoreductase (transaminating) | H(+) + 2-oxoglutarate + L-glutamine zwitterion + NADPH ⇌ NADP(+) + 2 L-glutamate | intracellular | 1.4.1.13 | FTS_0265 or FTS_0376 or FTS_0783 or FTS_0599 | -

Subsystem: Alanine, aspartate and glutamate metabolism